One subsystem of KBase model GCF_000218565.1, a genome-scale metabolic model of Afipia carboxidovorans OM5: 55 reactions and 11 genes.
The model file names no subsystems; reactions are grouped by the subsystem or pathway that their identifiers have in BiGG, VMH, KEGG or MetaCyc, so a group may be only a fragment of its pathway.

- H2O + Glycerophosphoglycerol => H+ + Glycerol-3-phosphate + Glycerol in the cytosol. Glycerophosphodiester phosphodiesterase (Glycerophosphoglycerol) (EC 3.1.4.46), encoded by OCA5_RS11240.
- NADP + Glycerol-3-phosphate <=> NADPH + H+ + Glycerone-phosphate in the cytosol. sn-Glycerol-3-phosphate:NADP+ 2-oxidoreductase (EC 1.1.1.94), encoded by OCA5_RS00995.
- NAD + Glycerol-3-phosphate <=> NADH + H+ + Glycerone-phosphate in the cytosol. sn-Glycerol-3-phosphate:NAD+ 2-oxidoreductase (EC 1.1.1.8, 1.1.1.94), encoded by OCA5_RS00995.
- FAD + H+ + Glycerol-3-phosphate <=> Glycerone-phosphate + FADH2 in the cytosol. sn-Glycerol-3-phosphate:(acceptor) 2-oxidoreductase (EC 1.1.5.3, 1.1.99.5), encoded by OCA5_RS07000.
- H+ + Glycerol-3-phosphate + Octadecanoyl-ACP => ACP + 1-octadecanoyl-sn-glycerol 3-phosphate in the cytosol. glycerol-3-phosphate acyltransferase (C18:0) (EC 2.3.1.15), encoded by OCA5_RS10780 and OCA5_RS11165.
- 2 H+ + Octadecanoyl-ACP + 1-octadecanoyl-sn-glycerol 3-phosphate => ACP + 1,2-dioctadecanoyl-sn-glycerol 3-phosphate in the cytosol. 1-octadecanoyl-sn-glycerol 3-phosphate O-acyltransferase (n-C18:0) (EC 2.3.1.51), encoded by OCA5_RS04695.
- CTP + 1,2-dioctadecanoyl-sn-glycerol 3-phosphate <=> PPi + H+ + CDP-1,2-dioctadecanoylglycerol in the cytosol. CDP-diacylglycerol synthetase (n-C18:0) (EC 2.7.7.41), encoded by OCA5_RS10375.
- L-Serine + CDP-1,2-dioctadecanoylglycerol => CMP + 2 H+ + phosphatidylserine dioctadecanoyl in the cytosol. Phosphatidylserine syntase (n-C18:0) (EC 2.7.8.8), encoded by OCA5_RS07805.
- 2 H+ + phosphatidylserine dioctadecanoyl <=> CO2 + phosphatidylethanolamine dioctadecanoyl in the cytosol. Phosphatidylserine decarboxylase (n-C18:0) (EC 4.1.1.65), encoded by OCA5_RS07800.
- Glycerol-3-phosphate + CDP-1,2-dioctadecanoylglycerol <=> CMP + Phosphatidylglycerophosphate dioctadecanoyl in the cytosol. Phosphatidylglycerol synthase (n-C18:0) (EC 2.7.8.5), encoded by OCA5_RS04545.
- H2O + Phosphatidylglycerophosphate dioctadecanoyl => Phosphate + H+ + Phosphatidylglycerol dioctadecanoyl in the cytosol. phosphatidylglycerol phosphate phosphatase (n-C18:0) (EC 3.1.3.27), encoded by OCA5_RS09935.
- Glycerol-3-phosphate + CDP-1,2-dihexadecanoylglycerol <=> CMP + Phosphatidylglycerophosphate dihexadecanoyl in the cytosol. Phosphatidylglycerol synthase (n-C16:0) (EC 2.7.8.5), encoded by OCA5_RS04545.
- H2O + Phosphatidylglycerophosphate dihexadecanoyl => Phosphate + H+ + Phosphatidylglycerol dihexadecanoyl in the cytosol. phosphatidylglycerol phosphate phosphatase (n-C16:0) (EC 3.1.3.27), encoded by OCA5_RS09935.
- Glycerol-3-phosphate + CDP-1,2-dioctadec-11-enoylglycerol <=> CMP + Phosphatidylglycerophosphate dioctadec-11-enoyl in the cytosol. Phosphatidylglycerol synthase (n-C18:1) (EC 2.7.8.5), encoded by OCA5_RS04545.
- H2O + Phosphatidylglycerophosphate dioctadec-11-enoyl => Phosphate + H+ + Phosphatidylglycerol dioctadec-11-enoyl in the cytosol. phosphatidylglycerol phosphate phosphatase (n-C18:1) (EC 3.1.3.27), encoded by OCA5_RS09935.
- Glycerol-3-phosphate + Dodecanoyl-ACP => ACP + 1-dodecanoyl-sn-glycerol 3-phosphate in the cytosol. glycerol-3-phosphate acyltransferase (C12:0) (EC 2.3.1.15), encoded by OCA5_RS10780 and OCA5_RS11165.
- H+ + Dodecanoyl-ACP + 1-dodecanoyl-sn-glycerol 3-phosphate => ACP + 1,2-didodecanoyl-sn-glycerol 3-phosphate in the cytosol. 1-tetradecanoyl-sn-glycerol 3-phosphate O-acyltransferase (n-C12:0) (EC 2.3.1.51), encoded by OCA5_RS04695.
- CTP + 1,2-didodecanoyl-sn-glycerol 3-phosphate <=> PPi + H+ + CDP-1,2-didodecanoylglycerol in the cytosol. CDP-diacylglycerol synthetase (n-C12:0) (EC 2.7.7.41), encoded by OCA5_RS10375.
- L-Serine + CDP-1,2-didodecanoylglycerol => CMP + 2 H+ + phosphatidylserine didodecanoyl in the cytosol. Phosphatidylserine syntase (n-C12:0) (EC 2.7.8.8), encoded by OCA5_RS07805.
- 2 H+ + phosphatidylserine didodecanoyl <=> CO2 + phosphatidylethanolamine didodecanoyl in the cytosol. Phosphatidylserine decarboxylase (n-C12:0) (EC 4.1.1.65), encoded by OCA5_RS07800.
- Glycerol-3-phosphate + CDP-1,2-didodecanoylglycerol <=> CMP + Phosphatidylglycerophosphate didodecanoyl in the cytosol. Phosphatidylglycerol synthase (n-C12:0) (EC 2.7.8.5), encoded by OCA5_RS04545.
- H2O + Phosphatidylglycerophosphate didodecanoyl => Phosphate + H+ + Phosphatidylglycerol didodecanoyl in the cytosol. phosphatidylglycerol phosphate phosphatase (n-C14:0) (EC 3.1.3.27), encoded by OCA5_RS09935.
- Glycerol-3-phosphate + Myristoyl-ACP => ACP + 1-tetradecanoyl-sn-glycerol 3-phosphate in the cytosol. glycerol-3-phosphate acyltransferase (C14:0) (EC 2.3.1.15), encoded by OCA5_RS10780 and OCA5_RS11165.
- H+ + Myristoyl-ACP + 1-tetradecanoyl-sn-glycerol 3-phosphate => ACP + 1,2-ditetradecanoyl-sn-glycerol 3-phosphate in the cytosol. 1-tetradecanoyl-sn-glycerol 3-phosphate O-acyltransferase (n-C14:0) (EC 2.3.1.51), encoded by OCA5_RS04695.
- CTP + 1,2-ditetradecanoyl-sn-glycerol 3-phosphate <=> PPi + H+ + CDP-1,2-ditetradecanoylglycerol in the cytosol. CDP-diacylglycerol synthetase (n-C14:0) (EC 2.7.7.41), encoded by OCA5_RS10375.
- L-Serine + CDP-1,2-ditetradecanoylglycerol => CMP + 2 H+ + phosphatidylserine ditetradecanoyl in the cytosol. Phosphatidylserine syntase (n-C14:0) (EC 2.7.8.8), encoded by OCA5_RS07805.
- 2 H+ + phosphatidylserine ditetradecanoyl <=> CO2 + phosphatidylethanolamine ditetradecanoyl in the cytosol. Phosphatidylserine decarboxylase (n-C14:0) (EC 4.1.1.65), encoded by OCA5_RS07800.
- Glycerol-3-phosphate + CDP-1,2-ditetradecanoylglycerol <=> CMP + Phosphatidylglycerophosphate ditetradecanoyl in the cytosol. Phosphatidylglycerol synthase (n-C14:0) (EC 2.7.8.5), encoded by OCA5_RS04545.
- H2O + Phosphatidylglycerophosphate ditetradecanoyl => Phosphate + H+ + Phosphatidylglycerol ditetradecanoyl in the cytosol. phosphatidylglycerol phosphate phosphatase (n-C14:0) (EC 3.1.3.27), encoded by OCA5_RS09935.
- 2 H+ + Glycerol-3-phosphate + Octadecenoyl-ACP => ACP + 1-octadec-11-enoyl-sn-glycerol 3-phosphate in the cytosol. glycerol-3-phosphate acyltransferase (C18:1) (EC 2.3.1.15), encoded by OCA5_RS10780 and OCA5_RS11165.
- H+ + Octadecenoyl-ACP + 1-octadec-11-enoyl-sn-glycerol 3-phosphate => ACP + 1,2-dioctadec-11-enoyl-sn-glycerol 3-phosphate in the cytosol. 1-octadec-7-enoyl-sn-glycerol 3-phosphate O-acyltransferase (n-C18:1) (EC 2.3.1.51), encoded by OCA5_RS04695.
- CTP + 1,2-dioctadec-11-enoyl-sn-glycerol 3-phosphate <=> PPi + H+ + CDP-1,2-dioctadec-11-enoylglycerol in the cytosol. CDP-diacylglycerol synthetase (n-C18:1) (EC 2.7.7.41), encoded by OCA5_RS10375.
- L-Serine + CDP-1,2-dioctadec-11-enoylglycerol => CMP + 2 H+ + phosphatidylserine dioctadec-11-enoyl in the cytosol. Phosphatidylserine syntase (n-C18:1) (EC 2.7.8.8), encoded by OCA5_RS07805.
- 2 H+ + phosphatidylserine dioctadec-11-enoyl <=> CO2 + phosphatidylethanolamine dioctadec-11-enoyl in the cytosol. Phosphatidylserine decarboxylase (n-C18:1) (EC 4.1.1.65), encoded by OCA5_RS07800.
- Glycerol-3-phosphate + CDP-1,2-ditetradec-7-enoylglycerol <=> CMP + Phosphatidylglycerophosphate ditetradec-7-enoyl in the cytosol. Phosphatidylglycerol synthase (n-C14:1) (EC 2.7.8.5), encoded by OCA5_RS04545.
- H2O + Phosphatidylglycerophosphate ditetradec-7-enoyl => Phosphate + H+ + Phosphatidylglycerol ditetradec-7-enoyl in the cytosol. phosphatidylglycerol phosphate phosphatase (n-C14:1) (EC 3.1.3.27), encoded by OCA5_RS09935.
- 2 H+ + Glycerol-3-phosphate + Tetradecenoyl-ACP => ACP + 1-tetradec-7-enoyl-sn-glycerol 3-phosphate in the cytosol. glycerol-3-phosphate acyltransferase (C14:1) (EC 2.3.1.15), encoded by OCA5_RS10780 and OCA5_RS11165.
- H+ + Tetradecenoyl-ACP + 1-tetradec-7-enoyl-sn-glycerol 3-phosphate => ACP + 1,2-ditetradec-7-enoyl-sn-glycerol 3-phosphate in the cytosol. 1-tetradec-7-enoyl-sn-glycerol 3-phosphate O-acyltransferase (n-C14:1) (EC 2.3.1.51), encoded by OCA5_RS04695.
- CTP + 1,2-ditetradec-7-enoyl-sn-glycerol 3-phosphate <=> PPi + H+ + CDP-1,2-ditetradec-7-enoylglycerol in the cytosol. CDP-diacylglycerol synthetase (n-C14:1) (EC 2.7.7.41), encoded by OCA5_RS10375.
- L-Serine + CDP-1,2-ditetradec-7-enoylglycerol => CMP + 2 H+ + phosphatidylserine ditetradec-7-enoyl in the cytosol. Phosphatidylserine syntase (n-C14:1) (EC 2.7.8.8), encoded by OCA5_RS07805.
- 2 H+ + phosphatidylserine ditetradec-7-enoyl <=> CO2 + phosphatidylethanolamine ditetradec-7-enoyl in the cytosol. Phosphatidylserine decarboxylase (n-C14:1) (EC 4.1.1.65), encoded by OCA5_RS07800.
- 2 H+ + Glycerol-3-phosphate + Hexadecenoyl-ACP => ACP + 1-hexadec-9-enoyl-sn-glycerol 3-phosphate in the cytosol. glycerol-3-phosphate acyltransferase (C16:1) (EC 2.3.1.15), encoded by OCA5_RS10780 and OCA5_RS11165.
- H+ + Hexadecenoyl-ACP + 1-hexadec-9-enoyl-sn-glycerol 3-phosphate => ACP + 1,2-dihexadec-9-enoyl-sn-glycerol 3-phosphate in the cytosol. 1-hexadec-7-enoyl-sn-glycerol 3-phosphate O-acyltransferase (n-C16:1) (EC 2.3.1.51), encoded by OCA5_RS04695.
- CTP + 1,2-dihexadec-9-enoyl-sn-glycerol 3-phosphate <=> PPi + H+ + CDP-1,2-dihexadec-9-enoylglycerol in the cytosol. CDP-diacylglycerol synthetase (n-C16:1) (EC 2.7.7.41), encoded by OCA5_RS10375.
- L-Serine + CDP-1,2-dihexadec-9-enoylglycerol => CMP + 2 H+ + phosphatidylserine dihexadec-9-enoyl in the cytosol. Phosphatidylserine syntase (n-C16:1) (EC 2.7.8.8), encoded by OCA5_RS07805.
- 2 H+ + phosphatidylserine dihexadec-9-enoyl <=> CO2 + phosphatidylethanolamine dihexadec-9enoyl in the cytosol. Phosphatidylserine decarboxylase (n-C16:1) (EC 4.1.1.65), encoded by OCA5_RS07800.
- Glycerol-3-phosphate + CDP-1,2-dihexadec-9-enoylglycerol <=> CMP + Phosphatidylglycerophosphate dihexadec-9-enoyl in the cytosol. Phosphatidylglycerol synthase (n-C16:1) (EC 2.7.8.5), encoded by OCA5_RS04545.
- H2O + Phosphatidylglycerophosphate dihexadec-9-enoyl => Phosphate + H+ + Phosphatidylglycerol dihexadec-9-enoyl in the cytosol. phosphatidylglycerol phosphate phosphatase (n-C16:1) (EC 3.1.3.27), encoded by OCA5_RS09935.
- 2 H+ + Glycerol-3-phosphate + Palmitoyl-ACP => ACP + 1-hexadecanoyl-sn-glycerol 3-phosphate in the cytosol. glycerol-3-phosphate acyltransferase (C16:0) (EC 2.3.1.15), encoded by OCA5_RS10780 and OCA5_RS11165.
- H+ + Palmitoyl-ACP + 1-hexadecanoyl-sn-glycerol 3-phosphate => ACP + 1,2-dihexadecanoyl-sn-glycerol 3-phosphate in the cytosol. 1-hexadecanoyl-sn-glycerol 3-phosphate O-acyltransferase (n-C16:0) (EC 2.3.1.51), encoded by OCA5_RS04695.
- CTP + 1,2-dihexadecanoyl-sn-glycerol 3-phosphate <=> PPi + H+ + CDP-1,2-dihexadecanoylglycerol in the cytosol. CDP-diacylglycerol synthetase (n-C16:0) (EC 2.7.7.41), encoded by OCA5_RS10375.
- L-Serine + CDP-1,2-dihexadecanoylglycerol => CMP + 2 H+ + phosphatidylserine dihexadecanoyl in the cytosol. Phosphatidylserine syntase (n-C16:0) (EC 2.7.8.8), encoded by OCA5_RS07805.
- 2 H+ + phosphatidylserine dihexadecanoyl <=> CO2 + phosphatidylethanolamine dihexadecanoyl in the cytosol. Phosphatidylserine decarboxylase (n-C16:0) (EC 4.1.1.65), encoded by OCA5_RS07800.
- H2O + Glycerophosphocholine => H+ + Glycerol-3-phosphate + Choline in the cytosol. sn-Glycero-3-phosphocholine glycerophosphohydrolase (EC 3.1.4.2, 3.1.4.46), encoded by OCA5_RS11240.
- H2O + Glycerophosphoethanolamine => H+ + Glycerol-3-phosphate + Aminoethanol in the cytosol. sn-Glycero-3-phosphoethanolamine glycerophosphohydrolase (EC 3.1.4.2, 3.1.4.46), encoded by OCA5_RS11240.

Subsystem: Glycerophospholipid metabolism